One subsystem of AGORA 1.03 Bifidobacterium longum longum JCM 1217, a genome-scale metabolic model of Bifidobacterium longum longum JCM 1217: 20 reactions and 11 genes.

1. 4-amino-4-deoxychorismate synthase, EC 2.6.1.85
   chorismate + L-glutamine → 4-amino-4-deoxychorismate + L-glutamate(1-)  (cytosol)
   Genes: 565042.11.peg.355 or 565042.11.peg.55

2. dihydrofolate synthase, EC 6.3.2.12, 6.3.2.17
   ATP + Dihydropteroate + L-glutamate(1-) → ADP + 7,8-Dihydrofolate + proton + hydrogenphosphate  (cytosol)
   Genes: 565042.11.peg.1301 and 565042.11.peg.1301

3. dihydrofolate reductase
   7,8-Dihydrofolate + Nicotinamide adenine dinucleotide phosphate ⇌ Folate + Nicotinamide adenine dinucleotide phosphate - reduced  (cytosol)
   Genes: 565042.11.peg.1660

4. Dihydrofolate Reductase, EC 1.5.1.3
   7,8-Dihydrofolate + proton + Nicotinamide adenine dinucleotide phosphate - reduced ⇌ Nicotinamide adenine dinucleotide phosphate + 5,6,7,8-Tetrahydrofolate  (cytosol)
   Genes: 565042.11.peg.1660

5. TetrahydrofolateL-glutamate gamma-ligase (ADP-forming), EC 6.3.2.17
   ATP + L-glutamate(1-) + 5,6,7,8-Tetrahydrofolate → ADP + proton + hydrogenphosphate + Tetrahydrofolyl-[Glu](2)  (cytosol)
   Genes: 565042.11.peg.1301 and 565042.11.peg.1301

6. Formate-Tetrahydrofolate Ligase
   ATP + Formate + 5,6,7,8-Tetrahydrofolate → 10-Formyltetrahydrofolate + ADP + hydrogenphosphate  (cytosol)
   Genes: 565042.11.peg.164

7. Folylpolyglutamate Synthetase (10Fthf)
   10-Formyltetrahydrofolate + ATP + 4 L-glutamate(1-) → 10-formyltetrahydrofolate-[Glu](5) + ADP + 3 Water + proton + hydrogenphosphate  (cytosol)
   Genes: 565042.11.peg.1301 and 565042.11.peg.1301

8. Methenyltetrahydrofolate Cyclohydrolase, EC 1.5.1.15, 3.5.4.9
   Water + 5,10-Methenyltetrahydrofolate ⇌ 10-Formyltetrahydrofolate + proton  (cytosol)
   Genes: (565042.11.peg.655 and 565042.11.peg.655) or 565042.11.peg.164

9. alkaline phosphatase (Dihydroneopterin), EC 3.1.3.1
   7,8-dihydroneopterin 3-triphosphate(4-) + 3 Water → Dihydroneopterin + 2 proton + 3 hydrogenphosphate  (cytosol)

10. dihydroneopterin aldolase
   Dihydroneopterin → 2-Amino-4-hydroxy-6-hydroxymethyl-7,8-dihydropteridine + glycolaldehyde  (cytosol)
   Genes: 565042.11.peg.1639

11. dihydropteroate synthase
   2-Amino-4-hydroxy-6-hydroxymethyl-7,8-dihydropteridine + 4-Aminobenzoate → Dihydropteroate + Water  (cytosol)
   Genes: 565042.11.peg.1640

12. dihydropteroate synthase, EC 2.5.1.15
   2-Amino-4-hydroxy-6-hydroxymethyl-7,8-dihydropteridine diphosphate + 4-Aminobenzoate → Dihydropteroate + Diphosphate  (cytosol)
   Genes: 565042.11.peg.1640

13. 5-Formethyltetrahydrofolate Cyclo-Ligase, EC 6.3.3.2
   5-formyltetrahydrofolate(2-) + ATP → ADP + 5,10-Methenyltetrahydrofolate + hydrogenphosphate  (cytosol)
   Genes: 565042.11.peg.1772

14. Methylenetetrahydrofolate Dehydrogenase (NADP), EC 1.5.1.5
   5,10-Methylenetetrahydrofolate + Nicotinamide adenine dinucleotide phosphate ⇌ 5,10-Methenyltetrahydrofolate + Nicotinamide adenine dinucleotide phosphate - reduced  (cytosol)
   Genes: 565042.11.peg.655 and 565042.11.peg.655

15. methylenetetrahydrofolate reductase NADPH2
   5-Methyltetrahydrofolate + Nicotinamide adenine dinucleotide phosphate ⇌ 2 proton + 5,10-Methylenetetrahydrofolate + Nicotinamide adenine dinucleotide phosphate - reduced  (cytosol)
   Genes: 565042.11.peg.853

16. 5-Methyltetrahydrofolate:NAD+ Oxidoreductase / Ec:1.5.1.20
   5-Methyltetrahydrofolate + Nicotinamide adenine dinucleotide ⇌ 2 proton + 5,10-Methylenetetrahydrofolate + Nicotinamide adenine dinucleotide - reduced  (cytosol)
   Genes: 565042.11.peg.853

17. GTP 7, 8-8, 9-Dihydrolase, EC 3.5.4.16
   GTP + Water → Formamidopyrimidine nucleoside triphosphate  (cytosol)
   Genes: 565042.11.peg.1641

18. Formamidopyrimidine Nucleoside Triphosphate 7, 8-8, 9-Dihydrolase, EC 3.5.4.16
   Formamidopyrimidine nucleoside triphosphate + Water → 2,5-Diaminopyrimidine nucleoside triphosphate + Formate + proton  (cytosol)
   Genes: 565042.11.peg.1641

19. GTP 7, 8-8, 9-Dihydrolase, EC 3.5.4.16
   2,5-Diaminopyrimidine nucleoside triphosphate → 2,5-Diamino-6-(5-triphosphoryl-3,4-trihydroxy-2-oxopentyl)- amino-4-oxopyrimidine  (cytosol)
   Genes: 565042.11.peg.1641

20. 2-Amino-4-Hydroxy-6- (Erythro-1, 2, 3-Trihydroxypropyl) Dihydropteridine Triphosphate 7, 8-8, 9-Dihydrolase, EC 3.5.4.16
   7,8-dihydroneopterin 3-triphosphate(4-) + Water → 2,5-Diamino-6-(5-triphosphoryl-3,4-trihydroxy-2-oxopentyl)- amino-4-oxopyrimidine  (cytosol)
   Genes: 565042.11.peg.1641

Subsystem: Folate metabolism